Leucine Biosynthesis (SMP0405852)

Organism: Raoultella planticola
Category: Metabolite Pathway / Metabolic
Propagated by homology from SMP0000831

Description
Leucine biosynthesis involves a five-step conversion process starting with the valine precursor 2-keto-isovalerate interacting with acetyl-CoA and water through a 2-isopropylmalate synthase resulting in Coenzyme A, hydrogen Ion and 2-isopropylmalic acid. The latter compound reacts with isopropylmalate isomerase which dehydrates the compound resulting in a Isopropylmaleate. This compound reacts with water through a isopropylmalate isomerase resulting in 3-isopropylmalate. This compound interacts with a NAD-driven D-malate / 3-isopropylmalate dehydrogenase results in 2-isopropyl-3-oxosuccinate. This compound interacts spontaneously with hydrogen resulting in the release of carbon dioxide and ketoleucine. Ketoleucine interacts in a reversible reaction with L-glutamic acid through a branched-chain amino-acid aminotransferase resulting in Oxoglutaric acid and L-leucine. L-leucine can then be exported outside the cytoplasm through a transporter: L-amino acid efflux transporter. In the final step, ketoleucine can be catalyzed to form L-leucine by branched-chain amino-acid aminotransferase (IlvE) and tyrosine aminotransferase (TryB). L-Glutamic acid can also be transformed into oxoglutaric acid by these two enzymes. Tyrosine aminotransferase can be suppressed by lecuine, and inhibited by 2-keto-isovarlerate and its end product, tyrosine. 2-ketoisocaproate can not be introduced if 2-keto-isovarlerate inhibit TyrB and IlvE is absent.